C_reinhardtii_iCre1355_auto (ankueken/concordant_complexes): genome-scale metabolic model of Chlamydomonas reinhardtii
File C_reinhardtii_iCre1355_auto.mat in the GitHub repository ankueken/concordant_complexes.
C_reinhardtii_iCre1355_auto.xml

The model has 2394 reactions, 1845 metabolites and 1460 genes. Metabolites by compartment: cytosol 729, chloroplast 478, mitochondria 307, extra-organism 80, glyoxysome 75, nucleus 50, thylakoid Lumen 45, flagellum 30, Golgi Apparatus 26, eyespot 24, inner Mitochondrial membrane space 1.

Subsystems (reactions, genes):
- Glycerolipid metabolism: 348, 65
- Transport, chloroplast: 132, 70
- Transport, mitochondria: 129, 76
- Purine metabolism: 119, 128
- Pyrimidine metabolism: 76, 53
- Glycerophospholipid metabolism: 74, 41
- Transport, extracellular: 74, 56
- Fatty acid biosynthesis: 62, 30
- Porphyrin and chlorophyll metabolism: 58, 65
- Exchange: 55, 0
- Biosynthesis of steroids: 53, 38
- Glycolysis / Gluconeogenesis: 49, 55
- Fatty acid metabolism: 46, 25
- Pyruvate metabolism: 44, 66
- Glycine, serine and threonine metabolism: 39, 51
- Phenylalanine, tyrosine and tryptophan biosynthesis: 38, 32
- Arginine and proline metabolism: 37, 28
- Demand: 36, 0
- Inositol phosphate metabolism: 36, 26
- Carbon fixation: 35, 60
- Valine, leucine and isoleucine degradation: 33, 22
- Transport, glyoxysome: 32, 29
- Valine, leucine and isoleucine biosynthesis: 29, 21
- Carotenoid biosynthesis: 28, 21
- Methionine metabolism: 28, 25
- Alanine and aspartate metabolism: 26, 35
- Glutamate metabolism: 26, 33
- Histidine metabolism: 26, 17
- N-Glycan biosynthesis: 26, 23
- TCA cycle: 25, 23
- Fatty acid elongation in mitochondria: 24, 5
- Galactose metabolism: 23, 20
- O-Glycan biosynthesis: 23, 15
- Nitrogen metabolism: 22, 32
- Pantothenate and CoA biosynthesis: 22, 19
- Glyoxylate metabolism: 21, 36
- Propanoate metabolism: 21, 17
- Nicotinate and nicotinamide metabolism: 20, 24
- Butanoate metabolism: 19, 12
- Folate biosynthesis: 19, 15
- Pentose phosphate pathway: 19, 18
- Biotin metabolism: 18, 16
- Selenoamino acid metabolism: 18, 18
- Transport, thylakoid lumen: 18, 3
- One carbon pool by folate: 17, 13
- Retinol metabolism: 16, 15
- Cysteine metabolism: 15, 21
- Fructose and mannose metabolism: 15, 19
- Starch and sucrose metabolism: 15, 22
- Transport, nucleus: 15, 12
- Ascorbate and aldarate metabolism: 14, 12
- Sphingolipid metabolism: 14, 17
- Riboflavin metabolism: 13, 14
- Vitamin B6 metabolism: 13, 12
- beta-Alanine metabolism: 12, 14
- Biosynthesis of unsaturated fatty acids: 12, 18
- Cysteine and methionine metabolism: 12, 12
- Oxidative phosphorylation: 12, 79
- Spectral decomposition: 12, 0
- Transport, eyespot: 12, 0
- Sulfur metabolism: 11, 36
- Drug metabolism - cytochrome P450: 11, 6
- Lysine biosynthesis: 11, 15
- CO2 fixation: 11, 20
- Amino sugar and nucleotide sugar metabolism: 10, 11
- Urea cycle and metabolism of amino groups: 10, 7
- Drug metabolism - other enzymes: 10, 13
- Glutathione metabolism: 10, 12
- Reactions with no subsystem: 9, 84
- Thiamine metabolism: 9, 8
- Polyamine metabolism: 8, 15
- Transport, flagella: 7, 5
- Transport, Golgi: 7, 1
- Tyrosine metabolism: 7, 9
- Starch metabolism: 6, 30
- Terpenoid backbone biosynthesis: 5, 2
- Cofactor recycling: 4, 11
- Linoleic acid metabolism: 4, 2
- Urea degradation: 3, 3
- Biomass: 3, 0
- Callose biosynthesis: 2, 7
- High-mannose type N-glycan biosynthesis: 2, 4
- Methane metabolism: 2, 4
- Pentose and glucuronate interconversions: 2, 2
- ATP maintenance: 1, 0
- Glyoxylate and dicarboxylate metabolism: 1, 2
- Protein synthesis: 1, 0
- Tryptophan metabolism: 1, 3

Biomass reaction spectral decomposition of growth room: photon (380 to 750 nm, visible spectrum) [extra-organism] => 4.11266e-05 photon (281 to 306 nm, UVB) [cytosol] + 0.0754123 photon (406 to 454 nm, indigo/blue) [thylakoid Lumen] + 0.117406 photon (378 to 482 nm, violet/blue) [thylakoid Lumen] + 0.0830332 photon (417 to 472 nm, indigo/blue) [chloroplast] + 0.0941283 photon (451 to 526 nm, blue/green) [eyespot] + 0.20333 photon (608 to 666 nm, orange/red) [chloroplast] + 0.0570026 photon (659 to 684 nm, red) [thylakoid Lumen] + 0.0643077 photon (662 to 691 nm, red) [thylakoid Lumen]

Biomass reaction Biomass (photoautotrophic) updated: 0.0370622 Acetate [cytosol] + 0.000504182 alpha-Carotene [chloroplast] + 0.866035 L-Alanyl-tRNA(Ala) [cytosol] + 0.000100836 Antheraxanthin [thylakoid Lumen] + 0.262071 L-Arabinose [cytosol] + 0.47517 L-Arginyl-tRNA(Arg) [cytosol] + 0.214593 L-Asparaginyl-tRNA(Asn) [cytosol] + 0.214593 L-Aspartyl-tRNA(Asp) [cytosol] + 0.001185 2'-O-all-cis-5,9,12,15-octadecatetraenoyl-sulfoquinovosyldiacylglycerol (2'-18:4(5,9,12,15)/18:1(11Z)/16:0) [cytosol] + 0.001185 2'-O-all-cis-5,9,12,15-octadecatetraenoyl-sulfoquinovosyldiacylglycerol (2'-18:4(5,9,12,15)/18:1(9Z)/16:0) [cytosol] + 0.00118721 2'-O-all-cis-5,9,12,15-octadecatetraenoyl-sulfoquinovosyldiacylglycerol (2'-18:4(5,9,12,15)/18:2(9Z,12Z)/16:0) [cytosol] + 0.00118944 2'-O-all-cis-5,9,12,15-octadecatetraenoyl-sulfoquinovosyldiacylglycerol (2'-18:4(5,9,12,15)/18:3(9Z,12Z,15Z)/16:0) [cytosol] + 0.00118279 2'-O-all-cis-5,9,12-octadecatrienoyl-sulfoquinovosyldiacylglycerol (2'-18:3(5,9,12)/18:1(11Z)/16:0) [cytosol] + 0.00118279 2'-O-all-cis-5,9,12-octadecatrienoyl-sulfoquinovosyldiacylglycerol (2'-18:3(5,9,12)/18:1(9Z)/16:0) [cytosol] + 0.001185 2'-O-all-cis-5,9,12-octadecatrienoyl-sulfoquinovosyldiacylglycerol (2'-18:3(5,9,12)/18:2(9Z,12Z)/16:0) [cytosol] + 0.00118722 2'-O-all-cis-5,9,12-octadecatrienoyl-sulfoquinovosyldiacylglycerol (2'-18:3(5,9,12)/18:3(9Z,12Z,15Z)/16:0) [cytosol] + 92.4316 ATP [cytosol] + 2e-06 Biotin [cytosol] + 0.0252635 Butyrate (n-C4:0) [cytosol] + 0.00141171 beta-Carotene [thylakoid Lumen] + 0.0100836 Chlorophyll a [thylakoid Lumen] + 0.0165469 Chlorophyll b [thylakoid Lumen] + 0.0563843 CTP [cytosol] + 0.00766402 L-Cysteinyl-tRNA(Cys) [cytosol] + 0.00122008 dATP [cytosol] + 0.00217815 dCTP [cytosol] + 0.0017281 Digalactosyldiacylglycerol (1-(9Z)-octadecenoyl,2-hexadecanoyl, 18:1(9Z)/16:0) [chloroplast] + 0.000299752 Digalactosyldiacylglycerol (1-(9Z)-octadecenoyl,2-(7Z)-hexadecenoyl, 18:1(9Z)/16:1(7Z)) [chloroplast] + 0.000299752 Digalactosyldiacylglycerol (1-(9Z)-octadecenoyl,2-(9Z)-hexadecenoyl, 18:1(9Z)/16:1(9Z)) [chloroplast] + 0.000400552 Digalactosyldiacylglycerol (1-(9Z)-octadecenoyl,2-(7Z,10Z)-hexadecadienoyl, 18:1(9Z)/16:2(7Z,10Z)) [chloroplast] + 0.000200717 Digalactosyldiacylglycerol (1-(9Z)-octadecenoyl,2-(4Z,7Z,10Z)-hexadecatrienoyl, 18:1(9Z)/16:3(4Z,7Z,10Z)) [chloroplast] + 0.000200717 Digalactosyldiacylglycerol (1-(9Z)-octadecenoyl,2-(7Z,10Z,13Z)-hexadecatrienoyl, 18:1(9Z)/16:3(7Z,10Z,13Z)) [chloroplast] + 0.00333054 Digalactosyldiacylglycerol (1-(9Z,12Z)-octadecadienoyl,2-hexadecanoyl, 18:2(9Z,12Z)/16:0) [chloroplast] + 0.00030041 Digalactosyldiacylglycerol (1-(9Z,12Z)-octadecadienoyl,2-(7Z)-hexadecenoyl, 18:2(9Z,12Z)/16:1(7Z)) [chloroplast] + 0.00030041 Digalactosyldiacylglycerol (1-(9Z,12Z)-octadecadienoyl,2-(9Z)-hexadecenoyl, 18:2(9Z,12Z)/16:1(9Z)) [chloroplast] + 0.000535244 Digalactosyldiacylglycerol (1-(9Z,12Z)-octadecadienoyl,2-(7Z,10Z)-hexadecadienoyl, 18:2(9Z,12Z)/16:2(7Z,10Z)) [chloroplast] + 0.000268213 Digalactosyldiacylglycerol (1-(9Z,12Z)-octadecadienoyl,2-(4Z,7Z,10Z)-hexadecatrienoyl, 18:2(9Z,12Z)/16:3(4Z,7Z,10Z)) [chloroplast] + 0.000268213 Digalactosyldiacylglycerol (1-(9Z,12Z)-octadecadienoyl,2-(7Z,10Z,13Z)-hexadecatrienoyl, 18:2(9Z,12Z)/16:3(7Z,10Z,13Z)) [chloroplast] + 0.00240328 Digalactosyldiacylglycerol (1-(9Z,12Z,15Z)-octadecatrienoyl,2-hexadecanoyl, 18:3(9Z,12Z,15Z)/16:0) [chloroplast] + 0.000536431 Digalactosyldiacylglycerol (1-(9Z,12Z,15Z)-octadecatrienoyl,2-(7Z,10Z)-hexadecadienoyl, 18:3(9Z,12Z,15Z)/16:2(7Z,10Z)) [chloroplast] + 0.000739223 Digalactosyldiacylglycerol (1-(9Z,12Z,15Z)-octadecatrienoyl,2-(4Z,7Z,10Z)-hexadecatrienoyl, 18:3(9Z,12Z,15Z)/16:3(4Z,7Z,10Z)) [chloroplast] + 0.000739223 Digalactosyldiacylglycerol (1-(9Z,12Z,15Z)-octadecatrienoyl,2-(7Z,10Z,13Z)-hexadecatrienoyl, 18:3(9Z,12Z,15Z)/16:3(7Z,10Z,13Z)) [chloroplast] + 0.000269407 Digalactosyldiacylglycerol (1-(9Z,12Z,15Z)-octadecatrienoyl,2-(4Z,7Z,10Z,13Z)-hexadecatetraenoyl, 18:3(9Z,12Z,15Z)/16:4(4Z,7Z,10Z,13Z)) [chloroplast] + 0.00217662 dGTP [cytosol] + 7.6956e-05 diacylglyceryl-N,N,N-trimethylhomoserine (16:0/18:1(11Z)) [cytosol] + 7.6956e-05 diacylglyceryl-N,N,N-trimethylhomoserine (16:0/18:1(9Z)) [cytosol] + 0.00111119 diacylglyceryl-N,N,N-trimethylhomoserine (16:0/18:2(9Z,12Z)) [cytosol] + 0.00389987 diacylglyceryl-N,N,N-trimethylhomoserine (16:0/18:3(5Z,9Z,12Z)) [cytosol] + 0.00209495 diacylglyceryl-N,N,N-trimethylhomoserine (16:0/18:4(5Z,9Z,12Z,15Z)) [cytosol] + 7.43346e-05 diacylglyceryl-N,N,N-trimethylhomoserine (18:1(11Z)/18:1(11Z)) [cytosol] + 7.43346e-05 diacylglyceryl-N,N,N-trimethylhomoserine (18:1(11Z)/18:1(9Z)) [cytosol] + 0.000201233 diacylglyceryl-N,N,N-trimethylhomoserine (18:1(11Z)/18:2(9Z,12Z)) [cytosol] + 0.000403535 diacylglyceryl-N,N,N-trimethylhomoserine (18:1(11Z)/18:3(5Z,9Z,12Z)) [cytosol] + 0.000269737 diacylglyceryl-N,N,N-trimethylhomoserine (18:1(11Z)/18:4(5Z,9Z,12Z,15Z)) [cytosol] + 7.43346e-05 diacylglyceryl-N,N,N-trimethylhomoserine (18:1(9Z)/18:1(11Z)) [cytosol] + 7.43346e-05 diacylglyceryl-N,N,N-trimethylhomoserine (18:1(9Z)/18:1(9Z)) [cytosol] + 0.000201233 diacylglyceryl-N,N,N-trimethylhomoserine (18:1(9Z)/18:2(9Z,12Z)) [cytosol] + 0.000403535 diacylglyceryl-N,N,N-trimethylhomoserine (18:1(9Z)/18:3(5Z,9Z,12Z)) [cytosol] + 0.000269737 diacylglyceryl-N,N,N-trimethylhomoserine (18:1(9Z)/18:4(5Z,9Z,12Z,15Z)) [cytosol] + 7.45306e-05 diacylglyceryl-N,N,N-trimethylhomoserine (18:2(9Z,12Z)/18:1(11Z)) [cytosol] + 7.45306e-05 diacylglyceryl-N,N,N-trimethylhomoserine (18:2(9Z,12Z)/18:1(9Z)) [cytosol] + 0.00040353 diacylglyceryl-N,N,N-trimethylhomoserine (18:2(9Z,12Z)/18:2(9Z,12Z)) [cytosol] + 0.00161842 diacylglyceryl-N,N,N-trimethylhomoserine (18:2(9Z,12Z)/18:3(5Z,9Z,12Z)) [cytosol] + 7.5126e-05 diacylglyceryl-N,N,N-trimethylhomoserine (18:2(9Z,12Z)/18:4(5Z,9Z,12Z,15Z)) [cytosol] + 0.000336279 diacylglyceryl-N,N,N-trimethylhomoserine (18:3(9Z,12Z,15Z)/18:1(11Z)) [cytosol] + 0.000336279 diacylglyceryl-N,N,N-trimethylhomoserine (18:3(9Z,12Z,15Z)/18:1(9Z)) [cytosol] + 0.00108183 diacylglyceryl-N,N,N-trimethylhomoserine (18:3(9Z,12Z,15Z)/18:3(5Z,9Z,12Z)) [cytosol] + 0.000406767 diacylglyceryl-N,N,N-trimethylhomoserine (18:3(9Z,12Z,15Z)/18:4(5Z,9Z,12Z,15Z)) [cytosol] + 0.00122093 dTTP [cytosol] + 0.000223 Flavin adenine dinucleotide oxidized [cytosol] + 0.348498 D-Galactose [cytosol] + 0.256745 L-Glutaminyl-tRNA(Gln) [cytosol] + 0.256745 L-Glutamyl-tRNA(Glu) [cytosol] + 0.0120835 Glycerol [cytosol] + 0.325721 Glycyl-tRNA(Gly) [cytosol] + 5.9e-05 Reduced glutathione [cytosol] + 0.0563447 GTP [cytosol] + 92.4 H2O [cytosol] + 0.00383201 L-Histidyl-tRNA(His) [cytosol] + 0.103464 L-Isoleucyl-tRNA(Ile) [cytosol] + 0.260577 L-Leucyl-tRNA(Leu) [cytosol] + 0.000655436 Loroxanthin [thylakoid Lumen] + 0.00126045 Lutein [thylakoid Lumen] + 0.0574802 L-Lysine-tRNA (Lys) [cytosol] + 0.164181 D-Mannose [cytosol] + 0.00766402 L-Methionyl-tRNA (Met) [cytosol] + 0.000200493 Monogalactosyldiacylglycerol (1-(9Z,12Z)-octadecadienoyl,2-hexadecanoyl, 18:2(9Z,12Z)/16:0) [chloroplast] + 0.00020103 Monogalactosyldiacylglycerol (1-(9Z,12Z)-octadecadienoyl,2-(7Z)-hexadecenoyl, 18:2(9Z,12Z)/16:1(7Z)) [chloroplast] + 0.00020103 Monogalactosyldiacylglycerol (1-(9Z,12Z)-octadecadienoyl,2-(9Z)-hexadecenoyl, 18:2(9Z,12Z)/16:1(9Z)) [chloroplast] + 0.000403142 Monogalactosyldiacylglycerol (1-(9Z,12Z)-octadecadienoyl,2-(7Z,10Z)-hexadecadienoyl, 18:2(9Z,12Z)/16:2(7Z,10Z)) [chloroplast] + 0.000404224 Monogalactosyldiacylglycerol (1-(9Z,12Z)-octadecadienoyl,2-(4Z,7Z,10Z)-hexadecatrienoyl, 18:2(9Z,12Z)/16:3(4Z,7Z,10Z)) [chloroplast] + 0.000404224 Monogalactosyldiacylglycerol (1-(9Z,12Z)-octadecadienoyl,2-(7Z,10Z,13Z)-hexadecatrienoyl, 18:2(9Z,12Z)/16:3(7Z,10Z,13Z)) [chloroplast] + 0.00324254 Monogalactosyldiacylglycerol (1-(9Z,12Z)-octadecadienoyl,2-(4Z,7Z,10Z,13Z)-hexadecatetraenoyl, 18:2(9Z,12Z)/16:4(4Z,7Z,10Z,13Z)) [chloroplast] + 0.00020103 Monogalactosyldiacylglycerol (1-(9Z,12Z,15Z)-octadecatrienoyl,2-hexadecanoyl, 18:3(9Z,12Z,15Z)/16:0) [chloroplast] + 0.00040423 Monogalactosyldiacylglycerol (1-(9Z,12Z,15Z)-octadecatrienoyl,2-(7Z,10Z)-hexadecadienoyl, 18:3(9Z,12Z,15Z)/16:2(7Z,10Z)) [chloroplast] + 0.00324254 Monogalactosyldiacylglycerol (1-(9Z,12Z,15Z)-octadecatrienoyl,2-(4Z,7Z,10Z)-hexadecatrienoyl, 18:3(9Z,12Z,15Z)/16:3(4Z,7Z,10Z)) [chloroplast] + 0.00324254 Monogalactosyldiacylglycerol (1-(9Z,12Z,15Z)-octadecatrienoyl,2-(7Z,10Z,13Z)-hexadecatrienoyl, 18:3(9Z,12Z,15Z)/16:3(7Z,10Z,13Z)) [chloroplast] + 0.0284491 Monogalactosyldiacylglycerol (1-(9Z,12Z,15Z)-octadecatrienoyl,2-(4Z,7Z,10Z,13Z)-hexadecatetraenoyl, 18:3(9Z,12Z,15Z)/16:4(4Z,7Z,10Z,13Z)) [chloroplast] + 0.001787 Nicotinamide adenine dinucleotide [cytosol] + 4.5e-05 Nicotinamide adenine dinucleotide - reduced [cytosol] + 0.000112 Nicotinamide adenine dinucleotide phosphate [cytosol] + 0.000335 Nicotinamide adenine dinucleotide phosphate - reduced [cytosol] + 0.0005546 Neoxanthin [thylakoid Lumen] + 0.00191944 1-Phosphatidyl-D-myo-inositol (1-(11Z)-octadecenoyl,2-hexadecanoyl, 18:1(11Z)/16:0) [cytosol] + 0.000258387 1-Phosphatidyl-D-myo-inositol (1-(9Z)-octadecenoyl,2-hexadecanoyl, 18:1(9Z)/16:0) [cytosol] + 0.00234571 phosphatidylethanolamine (18:0/18:3(5Z,9Z,12Z)) [cytosol] + 0.000653357 phosphatidylethanolamine (18:0/18:4(5Z,9Z,12Z,15Z)) [cytosol] + 0.00310733 phosphatidylethanolamine (18:1(11Z)/18:3(5Z,9Z,12Z)) [cytosol] + 0.000127175 phosphatidylethanolamine (18:1(11Z)/18:4(5Z,9Z,12Z,15Z)) [cytosol] + 9.41615e-05 phosphatidylethanolamine (18:1(9Z)/18:3(5Z,9Z,12Z)) [cytosol] + 3.85379e-06 phosphatidylethanolamine (18:1(9Z)/18:4(5Z,9Z,12Z,15Z)) [cytosol] + 0.000196544 phosphatidylethanolamine (18:2(9Z,12Z)/18:3(5Z,9Z,12Z)) [cytosol] + 0.000611114 Phosphatidylglycerol (1-(11Z)-octadecenoyl,2-hexadecanoyl, 18:1(11Z)/16:0) [chloroplast] + 0.000449362 Phosphatidylglycerol (1-(11Z)-octadecenoyl,2-(3E)-hexadecenoyl, 18:1(11Z)/16:1(3E)) [chloroplast] + 0.000611114 Phosphatidylglycerol (1-(9Z)-octadecenoyl,2-hexadecanoyl, 18:1(9Z)/16:0) [chloroplast] + 0.000449362 Phosphatidylglycerol (1-(9Z)-octadecenoyl,2-(3E)-hexadecenoyl, 18:1(9Z)/16:1(3E)) [chloroplast] + 0.00073531 Phosphatidylglycerol (1-(9Z,12Z)-octadecadienoyl,2-hexadecanoyl, 18:2(9Z,12Z)/16:0) [chloroplast] + 0.00335883 Phosphatidylglycerol (1-(9Z,12Z)-octadecadienoyl,2-(3E)-hexadecenoyl, 18:2(9Z,12Z)/16:1(3E)) [chloroplast] + 0.000737304 Phosphatidylglycerol (1-(9Z,12Z,15Z)-octadecatrienoyl,2-hexadecanoyl, 18:3(9Z,12Z,15Z)/16:0) [chloroplast] + 0.00123218 Phosphatidylglycerol (1-(9Z,12Z,15Z)-octadecatrienoyl,2-(3E)-hexadecenoyl, 18:3(9Z,12Z,15Z)/16:1(3E)) [chloroplast] + 0.107296 L-Phenylalanyl-tRNA(Phe) [cytosol] + 0.030046 Propionate (n-C3:0) [cytosol] + 0.149448 L-Prolyl-tRNA(Pro) [cytosol] + 1.03784e-06 Rhodopsin [eyespot] + 0.0651442 L-Seryl-tRNA(Ser) [cytosol] + 0.00244536 Sulfoquinovosyldiacylglycerol (dihexadecanoyl, n-C16:0) [chloroplast] + 0.000483215 Sulfoquinovosyldiacylglycerol (1-(11Z)-octadecenoyl,2-hexadecanoyl, 18:1(11Z)/16:0) [chloroplast] + 0.000483215 Sulfoquinovosyldiacylglycerol (1-(9Z)-octadecenoyl,2-hexadecanoyl, 18:1(9Z)/16:0) [chloroplast] + 0.000726603 Sulfoquinovosyldiacylglycerol (1-(9Z,12Z)-octadecadienoyl,2-hexadecanoyl, 18:2(9Z,12Z)/16:0) [chloroplast] + 0.000776961 Sulfoquinovosyldiacylglycerol (1-(9Z,12Z,15Z)-octadecatrienoyl,2-hexadecanoyl, 18:3(9Z,12Z,15Z)/16:0) [chloroplast] + 0.00320396 starch n=300 repeat units (80 repeat units amylose, 220 repeat units amylopectin, corresponds to maize starch) [chloroplast] + 0.00132863 Triacylglycerol (16:0/18:1(11Z)/16:0) [cytosol] + 0.00128536 Triacylglycerol (16:0/18:1(11Z)/18:0) [cytosol] + 0.00128838 Triacylglycerol (16:0/18:1(11Z)/18:1(11Z)) [cytosol] + 0.00128838 Triacylglycerol (16:0/18:1(11Z)/18:1(9Z)) [cytosol] + 0.00129445 Triacylglycerol (16:0/18:1(11Z)/18:3(5Z,9Z,12Z)) [cytosol] + 0.0012975 Triacylglycerol (16:0/18:1(11Z)/18:4(5Z,9Z,12Z,15Z)) [cytosol] + 0.00132863 Triacylglycerol (16:0/18:1(9Z)/16:0) [cytosol] + 0.00128536 Triacylglycerol (16:0/18:1(9Z)/18:0) [cytosol] + 0.00128838 Triacylglycerol (16:0/18:1(9Z)/18:1(11Z)) [cytosol] + 0.00128838 Triacylglycerol (16:0/18:1(9Z)/18:1(9Z)) [cytosol] + 0.00129445 Triacylglycerol (16:0/18:1(9Z)/18:3(5Z,9Z,12Z)) [cytosol] + 0.0012975 Triacylglycerol (16:0/18:1(9Z)/18:4(5Z,9Z,12Z,15Z)) [cytosol] + 0.00128536 Triacylglycerol (18:0/18:1(9Z)/16:0) [cytosol] + 0.00124483 Triacylglycerol (18:0/18:1(9Z)/18:0) [cytosol] + 0.00124766 Triacylglycerol (18:0/18:1(9Z)/18:1(11Z)) [cytosol] + 0.00124766 Triacylglycerol (18:0/18:1(9Z)/18:1(9Z)) [cytosol] + 0.00125335 Triacylglycerol (18:0/18:1(9Z)/18:3(5Z,9Z,12Z)) [cytosol] + 0.00125621 Triacylglycerol (18:0/18:1(9Z)/18:4(5Z,9Z,12Z,15Z)) [cytosol] + 0.00128838 Triacylglycerol (18:1(11Z)/18:1(11Z)/16:0) [cytosol] + 0.00124766 Triacylglycerol (18:1(11Z)/18:1(11Z)/18:0) [cytosol] + 0.00125051 Triacylglycerol (18:1(11Z)/18:1(11Z)/18:1(11Z)) [cytosol] + 0.00125051 Triacylglycerol (18:1(11Z)/18:1(11Z)/18:1(9Z)) [cytosol] + 0.00125622 Triacylglycerol (18:1(11Z)/18:1(11Z)/18:3(5Z,9Z,12Z)) [cytosol] + 0.0012591 Triacylglycerol (18:1(11Z)/18:1(11Z)/18:4(5Z,9Z,12Z,15Z)) [cytosol] + 0.00128838 Triacylglycerol (18:1(11Z)/18:1(9Z)/16:0) [cytosol] + 0.00124766 Triacylglycerol (18:1(11Z)/18:1(9Z)/18:0) [cytosol] + 0.00125051 Triacylglycerol (18:1(11Z)/18:1(9Z)/18:1(11Z)) [cytosol] + 0.00125051 Triacylglycerol (18:1(11Z)/18:1(9Z)/18:1(9Z)) [cytosol] + 0.00125622 Triacylglycerol (18:1(11Z)/18:1(9Z)/18:3(5Z,9Z,12Z)) [cytosol] + 0.0012591 Triacylglycerol (18:1(11Z)/18:1(9Z)/18:4(5Z,9Z,12Z,15Z)) [cytosol] + 0.00128838 Triacylglycerol (18:1(9Z)/18:1(11Z)/16:0) [cytosol] + 0.00124766 Triacylglycerol (18:1(9Z)/18:1(11Z)/18:0) [cytosol] + 0.00125051 Triacylglycerol (18:1(9Z)/18:1(11Z)/18:1(11Z)) [cytosol] + 0.00125051 Triacylglycerol (18:1(9Z)/18:1(11Z)/18:1(9Z)) [cytosol] + 0.00125622 Triacylglycerol (18:1(9Z)/18:1(11Z)/18:3(5Z,9Z,12Z)) [cytosol] + 0.0012591 Triacylglycerol (18:1(9Z)/18:1(11Z)/18:4(5Z,9Z,12Z,15Z)) [cytosol] + 0.00128838 Triacylglycerol (18:1(9Z)/18:1(9Z)/16:0) [cytosol] + 0.00124766 Triacylglycerol (18:1(9Z)/18:1(9Z)/18:0) [cytosol] + 0.00125051 Triacylglycerol (18:1(9Z)/18:1(9Z)/18:1(11Z)) [cytosol] + 0.00125051 Triacylglycerol (18:1(9Z)/18:1(9Z)/18:1(9Z)) [cytosol] + 0.00125622 Triacylglycerol (18:1(9Z)/18:1(9Z)/18:3(5Z,9Z,12Z)) [cytosol] + 0.0012591 Triacylglycerol (18:1(9Z)/18:1(9Z)/18:4(5Z,9Z,12Z,15Z)) [cytosol] + 0.000223 Thiamine monophosphate [cytosol] + 0.260577 L-Threonyl-tRNA(Thr) [cytosol] + 0.00383201 L-Tryptophanyl-tRNA(Trp) [cytosol] + 0.00383201 L-Tyrosyl-tRNA(Tyr) [cytosol] + 0.0316053 UTP [cytosol] + 0.187769 L-Valyl-tRNA(Val) [cytosol] + 0.000352927 Violaxanthin [thylakoid Lumen] + 0.000302509 Zeaxanthin [thylakoid Lumen] => 92.4 ADP [cytosol] + 92.4 H+ [cytosol] + 92.4 Phosphate [cytosol] + 0.866035 tRNA(Ala) [cytosol] + 0.47517 tRNA(Arg) [cytosol] + 0.214593 tRNA(Asn) [cytosol] + 0.214593 tRNA(Asp) [cytosol] + 0.00766402 tRNA(Cys) [cytosol] + 0.256745 tRNA(Gln) [cytosol] + 0.256745 tRNA(Glu) [cytosol] + 0.325721 tRNA(Gly) [cytosol] + 0.00383201 tRNA(His) [cytosol] + 0.103464 tRNA(Ile) [cytosol] + 0.260577 tRNA(Leu) [cytosol] + 0.0574802 tRNA(Lys) [cytosol] + 0.00766402 tRNA(Met) [cytosol] + 0.107296 tRNA(Phe) [cytosol] + 0.149448 tRNA(Pro) [cytosol] + 0.0651442 tRNA(Ser) [cytosol] + 0.260577 tRNA(Thr) [cytosol] + 0.00383201 tRNA(Trp) [cytosol] + 0.00383201 tRNA(Tyr) [cytosol] + 0.187769 tRNA(Val) [cytosol]